One subsystem of AGORA2 Eubacterium limosum KIST612, a genome-scale metabolic model of Eubacterium limosum KIST612, version 2.01: 10 reactions and 6 genes.

1. 1-deoxy-D-xylulose 5-phosphate synthase, EC 4.1.3.37
   Glyceraldehyde 3-phosphate + proton + Pyruvate → Carbon dioxide + 1-deoxy-D-xylulose 5-phosphate  (cytosol)

2. 1-deoxy-D-xylulose reductoisomerase, reversible, EC 1.1.1.267
   1-deoxy-D-xylulose 5-phosphate + proton + Nicotinamide adenine dinucleotide phosphate - reduced ⇌ 2-C-methyl-D-erythritol 4-phosphate + Nicotinamide adenine dinucleotide phosphate  (cytosol)
   Genes: g.3647.peg.525

3. 2-C-methyl-D-erythritol 4-phosphate cytidylyltransferase, EC 2.7.7.60
   2-C-methyl-D-erythritol 4-phosphate + CTP + proton → 4-(cytidine 5-diphospho)-2-C-methyl-D-erythritol + Diphosphate  (cytosol)
   Genes: g.3647.peg.948

4. 4-(cytidine 5-diphospho)-2-C-methyl-D-erythritol kinase, EC 2.7.1.148
   4-(cytidine 5-diphospho)-2-C-methyl-D-erythritol + ATP → 2-phospho-4-(cytidine 5-diphospho)-2-C-methyl-D-erythritol + ADP + proton  (cytosol)
   Genes: g.3647.peg.3316

5. 2-C-methyl-D-erythritol 2,4-cyclodiphosphate synthase, EC 4.6.1.12
   2-phospho-4-(cytidine 5-diphospho)-2-C-methyl-D-erythritol → 2-C-methyl-D-erythritol 2,4-cyclodiphosphate + CMP  (cytosol)
   Genes: g.3647.peg.3114

6. 2C-methyl-D-erythritol 2,4 cyclodiphosphate dehydratase, EC 1.17.7.1
   2-C-methyl-D-erythritol 2,4-cyclodiphosphate + Nicotinamide adenine dinucleotide - reduced → 1-hydroxy-2-methyl-2-(E)-butenyl 4-diphosphate + Water + Nicotinamide adenine dinucleotide  (cytosol)
   Genes: g.3647.peg.918

7. 1-hydroxy-2-methyl-2-(E)-butenyl 4-diphosphate reductase (dmpp), EC 1.17.1.2
   1-hydroxy-2-methyl-2-(E)-butenyl 4-diphosphate + proton + Nicotinamide adenine dinucleotide - reduced → Dimethylallyl diphosphate + Water + Nicotinamide adenine dinucleotide  (cytosol)

8. geranylgeranyltransferase, EC 2.5.1.32
   2 2-trans,6-trans,10-trans-geranylgeranyl diphosphate(3-) ⇌ Prephytoene diphosphate + Diphosphate  (cytosol)
   Genes: g.3647.peg.721

9. geranylgeranyltransferase, EC 2.5.1.32
   Prephytoene diphosphate ⇌ Phytoene + Diphosphate  (cytosol)
   Genes: g.3647.peg.721

10. geranylgeranyltransferase, EC 2.5.1.32
   Prephytoene diphosphate ⇌ 15-cis-Phytoene + Diphosphate  (cytosol)
   Genes: g.3647.peg.721

Subsystem: Terpenoid backbone biosynthesis